One subsystem of Lactobacillus backii strain TMW 1.1989 (Tjmoutinho/Lactobacillus), a genome-scale metabolic model of Loigolactobacillus backii: 10 reactions and 13 genes.
The model file names no subsystems; reactions are grouped by the subsystem or pathway that their identifiers have in BiGG, VMH, KEGG or MetaCyc, so a group may be only a fragment of its pathway.

1. Succinate-semialdehyde:NADP+ oxidoreductase, EC 1.2.1.16, 1.2.1.79
   H2O + NADP + 4-Oxobutanoate => NADPH + Succinate + 2 H+  (cytosol)
   Genes: 375175_._20_._peg_._2068 or 375175_._20_._peg_._2492

2. N-Acetyl-L-aspartate amidohydrolase, EC 3.5.1.15
   H2O + N-Acetyl-L-aspartate <=> Acetate + L-Aspartate  (cytosol)
   Genes: 375175_._20_._peg_._1302

3. L-Aspartate:2-oxoglutarate aminotransferase, EC 2.6.1.1
   2-Oxoglutarate + L-Aspartate <=> L-Glutamate + Oxaloacetate  (cytosol)
   Genes: 375175_._20_._peg_._1039 or 375175_._20_._peg_._1165 or 375175_._20_._peg_._1866 or 375175_._20_._peg_._1878

4. L-Glutamate:ammonia ligase (ADP-forming), EC 6.3.1.2
   ATP + NH3 + L-Glutamate => ADP + Phosphate + L-Glutamine + H+  (cytosol)
   Genes: 375175_._20_._peg_._1707

5. L-Glutamate:NADP+ oxidoreductase (deaminating), EC 1.4.1.3, 1.4.1.4
   H2O + NADP + L-Glutamate <=> NADPH + NH3 + 2-Oxoglutarate + H+  (cytosol)
   Genes: 375175_._20_._peg_._81

6. L-Citrulline:L-aspartate ligase (AMP-forming), EC 6.3.4.5
   ATP + L-Aspartate + Citrulline <=> PPi + AMP + 2 H+ + L-Argininosuccinate  (cytosol)
   Genes: 375175_._20_._peg_._2327

7. 2-(Nomega-L-arginino)succinate arginine-lyase (fumarate-forming), EC 4.3.2.1
   L-Argininosuccinate <=> L-Arginine + Fumarate  (cytosol)
   Genes: 375175_._20_._peg_._2326

8. L-Asparagine amidohydrolase, EC 3.5.1.1, 3.5.1.38
   H2O + L-Asparagine <=> NH3 + L-Aspartate  (cytosol)
   Genes: 375175_._20_._peg_._1511

9. Succinate-semialdehyde:NAD+ oxidoreductase, EC 1.2.1.16, 1.2.1.24
   H2O + NAD + 4-Oxobutanoate => NADH + Succinate + 2 H+  (cytosol)
   Genes: 375175_._20_._peg_._2068 or 375175_._20_._peg_._2492

10. Carbon-dioxide:ammonia ligase (ADP-forming,carbamate-phosphorylating), EC 6.3.4.16, 6.3.4.16-
   H2O + 2 ATP + CO2 + NH3 <=> 2 ADP + Phosphate + 3 H+ + Carbamoylphosphate  (cytosol)
   Genes: 375175_._20_._peg_._1199

Genes: 375175_._20_._peg_._2068, 375175_._20_._peg_._2492, 375175_._20_._peg_._2326, 375175_._20_._peg_._1302, 375175_._20_._peg_._1707, 375175_._20_._peg_._1199, 375175_._20_._peg_._81, 375175_._20_._peg_._1039, 375175_._20_._peg_._1165, 375175_._20_._peg_._1866, 375175_._20_._peg_._1878, 375175_._20_._peg_._2327, 375175_._20_._peg_._1511

Subsystem: Alanine, aspartate and glutamate metabolism